A KEGG organism pathway
Organism: Butyrate-producing bacterium SM4/1 (Prokaryotes > Bacteria > Clostridia > unclassified Eubacteriales)
Derived from the reference map by orthology, which does not show that the pathway is active here.
Only part of this genome's gene assignments is listed here.

[Genes]
CL3_13250: membrane fusion protein, multidrug efflux system [K03585]

The pathway described above: Cationic antimicrobial peptide (CAMP) resistance - Butyrate-producing bacterium SM4/1
KEGG pathway bprm01503
Class: Human Diseases > Drug resistance: antimicrobial
